One subsystem of Path2Models BMID000000142804, a genome-scale metabolic model of Enterococcus sp. 7L76: 9 reactions and 11 genes.
The model assigns no subsystems; reactions are grouped by the KEGG pathway of their KEGG reaction, so a group may be only a fragment of its pathway. Arrows are two-way because the pipeline did not curate directions.

1. L-Glutamate:ammonia ligase (ADP-forming), EC 6.3.1.2
   H(+) + L-glutamine zwitterion + ADP + phosphate <-> NH4(+) + ATP + L-glutamate  (intracellular)
   Genes: ENT_14460

2. glycine synthase, EC 1.4.4.2, 1.8.1.4, 2.1.2.10
   glycine + (6S)-5,6,7,8-tetrahydrofolate + NAD(+) <-> NADH(2-) + CO(2) + NH4(+) + (6R)-5,10-methylenetetrahydrofolate  (intracellular)
   Genes: ENT_17120

3. Formate:NAD+ oxidoreductase, EC 1.2.1.2
   formate + NAD(+) <-> NADH(2-) + CO(2)  (intracellular)
   Genes: ENT_08440 or ENT_08450

4. 5,10-Methylenetetrahydrofolate:glycine hydroxymethyltransferase, EC 2.1.2.1
   (6R)-5,10-methylenetetrahydrofolate + H2O + glycine <-> L-serine + (6S)-5,6,7,8-tetrahydrofolate  (intracellular)
   Genes: ENT_17290

5. L-Serine:glyoxylate aminotransferase, EC 2.6.1.45
   L-serine + glyoxylate <-> glycine + 3-hydroxypyruvate  (intracellular)
   Genes: ENT_17290

6. ATP:(R)-glycerate 3-phosphotransferase, EC 2.7.1.31
   H(+) + 3-phospho-D-glycerate + ADP <-> D-glycerate + ATP  (intracellular)
   Genes: ENT_18160

7. 4-hydroxy-2-oxoglutarate glyoxylate-lyase (pyruvate-forming), EC 4.1.1.3, 4.1.2.14, 4.1.3.16
   pyruvate + glyoxylate <-> 4-hydroxy-2-oxoglutarate(2-)  (intracellular)
   Genes: ENT_15780

8. 2-Phosphoglycolate phosphohydrolase, EC 3.1.3.18
   H2O + 2-phosphonatoglycolate(3-) <-> glycolate + phosphate  (intracellular)
   Genes: ENT_16940 or ENT_26840

9. acetyl-CoA:oxaloacetate C-acetyltransferase (thioester-hydrolysing), EC 2.3.3.1, 2.3.3.3, 4.1.3.7
   H2O + acetyl-CoA(4-) + oxaloacetate <-> H(+) + CoA + citrate  (intracellular)
   Genes: ENT_00410 or ENT_00420

Genes: ENT_14460, ENT_18160, ENT_17290, ENT_15780, ENT_08440, ENT_08450, ENT_16940, ENT_26840, ENT_17120, ENT_00410, ENT_00420

Subsystem: Glyoxylate and dicarboxylate metabolism